Pathway: Caprolactam degradation - Caballeronia sp. NK8
KEGG pathway cabk00930
Organism: Caballeronia sp. NK8 (Prokaryotes > Bacteria > Betaproteobacteria > Caballeronia)
The steps and any description are KEGG's general ones. This genome's genes are matched to them by orthology.
Class: Metabolism > Xenobiotics biodegradation and metabolism

Reactions:
epsilon-Caprolactone => 6-Hydroxyhexanoic acid. epsilon-Caprolactone + H2O <=> 6-Hydroxyhexanoic acid (R03751, EC 3.1.1.17). Catalysed by gluconolactonase: NK8_04740, NK8_39330, NK8_73670, NK8_76020.
5-Carboxy-2-pentenoyl-CoA => (3S)-3-Hydroxyadipyl-CoA. 5-Carboxy-2-pentenoyl-CoA + H2O <=> (3S)-3-Hydroxyadipyl-CoA (R06942, EC 4.2.1.17). Catalysed by enoyl-CoA hydratase: NK8_24320, NK8_70020, NK8_73310.
Cyclohexyl isocyanide => N-Cyclohexylformamide. N-Cyclohexylformamide <=> Cyclohexyl isocyanide + H2O (R05771, EC 4.2.1.103). Catalysed by cyclohexyl-isocyanide hydratase: NK8_38130.
